One subsystem of Genome-scale model of Yarrowia lipolytica W29 (yhong075-sketch/iyali26_gem), a genome-scale metabolic model of Yarrowia lipolytica: 41 reactions and 21 genes.

1. acyl-CoA:sterol acyltransferase (oleoyl-CoA:episterol), ER membrane, EC 2.3.1.26
   oleoyl-CoA + episterol ⇌ CoA + episteryl oleate  (endosomal membrane)
   Genes: YALI1_F09747g

2. acyl-CoA:sterol acyltransferase (oleoyl-CoA:ergosterol), ER membrane, EC 2.3.1.26
   oleoyl-CoA + ergosterol ⇌ CoA + ergosteryl oleate  (endosomal membrane)
   Genes: YALI1_F09747g

3. acyl-CoA:sterol acyltransferase (oleoyl-CoA:fecosterol), ER membrane, EC 2.3.1.26
   oleoyl-CoA + fecosterol ⇌ CoA + fecosteryl oleate  (endosomal membrane)
   Genes: YALI1_F09747g

4. acyl-CoA:sterol acyltransferase (oleoyl-CoA:lanosterol), ER membrane, EC 2.3.1.26
   oleoyl-CoA + lanosterol ⇌ CoA + lanosteryl oleate  (endosomal membrane)
   Genes: YALI1_F09747g

5. acyl-CoA:sterol acyltransferase (oleoyl-CoA:zymosterol), ER membrane, EC 2.3.1.26
   oleoyl-CoA + zymosterol ⇌ CoA + zymosteryl oleate  (endosomal membrane)
   Genes: YALI1_F09747g

6. acyl-CoA:sterol acyltransferase (palmitoleoyl-CoA:episterol), ER membrane, EC 2.3.1.26
   episterol + palmitoleoyl-CoA ⇌ CoA + episteryl palmitoleate  (endosomal membrane)
   Genes: YALI1_F09747g

7. acyl-CoA:sterol acyltransferase (palmitoleoyl-CoA:ergosterol), ER membrane, EC 2.3.1.26
   ergosterol + palmitoleoyl-CoA ⇌ CoA + ergosteryl palmitoleate  (endosomal membrane)
   Genes: YALI1_F09747g

8. acyl-CoA:sterol acyltransferase (palmitoleoyl-CoA:fecosterol), ER membrane, EC 2.3.1.26
   fecosterol + palmitoleoyl-CoA ⇌ CoA + fecosteryl palmitoleate  (endosomal membrane)
   Genes: YALI1_F09747g

9. acyl-CoA:sterol acyltransferase (palmitoleoyl-CoA:lanosterol), ER membrane, EC 2.3.1.26
   lanosterol + palmitoleoyl-CoA ⇌ CoA + lanosteryl palmitoleate  (endosomal membrane)
   Genes: YALI1_F09747g

10. acyl-CoA:sterol acyltransferase (palmitoleoyl-CoA:zymosterol), ER membrane, EC 2.3.1.26
   zymosterol + palmitoleoyl-CoA ⇌ CoA + zymosteryl palmitoleate  (endosomal membrane)
   Genes: YALI1_F09747g

11. C-s24 sterol reductase, EC 1.3.1.71
   H+_p+1 + NADPH + ergosta-5,7,22,24(28)-tetraen-3beta-ol → NADP(+)_C21H28N7O17P3 + ergosterol  (endoplasmic reticulum)
   Genes: YALI1_D24361g

12. lanosterol synthase, EC 5.4.99.7, 5.4.99.-
   (S)-2,3-epoxysqualene → lanosterol  (cytoplasm)
   Genes: YALI1_F06787g

13. cytochrome P450 lanosterol 14-alpha-demethylase (NADP), EC 1.14.13.70, 1.14.14.154, 1.6.2.2, 1.6.2.4
   3 H+_p+1 + 3 NADPH + 3 oxygen + lanosterol → 4 H2O + formate + 3 NADP(+)_C21H28N7O17P3 + 4,4-dimethyl-5alpha-cholesta-8,14,24-trien-3beta-ol  (cytoplasm)
   Genes: YALI1_D05474g and YALI1_B07094g and (COBRAProtein214 or COBRAProtein213) and YALI1_D15063g

14. C-14 sterol reductase, EC 1.3.1.70
   H+_p+1 + NADPH + 4,4-dimethyl-5alpha-cholesta-8,14,24-trien-3beta-ol → NADP(+)_C21H28N7O17P3 + 14-demethyllanosterol  (cytoplasm)
   Genes: COBRAProtein211

15. C-4 sterol methyl oxidase (4,4-dimethylzymosterol), EC 1.14.13.72
   3 H+_p+1 + 3 NADPH + 3 oxygen + 14-demethyllanosterol → 4 H2O + 3 NADP(+)_C21H28N7O17P3 + 4beta-methylzymosterol-4alpha-carboxylic acid  (cytoplasm)
   Genes: YALI1_F14958g

16. C-3 sterol dehydrogenase (4-methylzymosterol), EC 1.1.1.170
   NADP(+)_C21H28N7O17P3 + 4beta-methylzymosterol-4alpha-carboxylic acid → H+_p+1 + NADPH + CO2 + 3-dehydro-4-methylzymosterol  (cytoplasm)
   Genes: YALI1_C30514g

17. C-22 sterol desaturase (NADP), EC 1.14.19.41, 1.6.2.2
   H+_p+1 + NADPH + oxygen + ergosta-5,7,24(28)-trien-3beta-ol → 2 H2O + NADP(+)_C21H28N7O17P3 + ergosta-5,7,22,24(28)-tetraen-3beta-ol  (cytoplasm)
   Genes: (COBRAProtein214 or COBRAProtein213) and YALI1_A18344g and YALI1_D15063g

18. C-3 sterol dehydrogenase, EC 1.1.1.170
   NADP(+)_C21H28N7O17P3 + zymosterol intermediate 1c → H+_p+1 + NADPH + CO2 + zymosterol intermediate 2  (cytoplasm)
   Genes: YALI1_C30514g

19. C-3 sterol keto reductase (4-methylzymosterol), EC 1.1.1.270
   H+_p+1 + NADPH + 3-dehydro-4-methylzymosterol → NADP(+)_C21H28N7O17P3 + 4alpha-methylzymosterol  (cytoplasm)
   Genes: COBRAProtein217

20. C-4 methyl sterol oxidase, EC 1.14.13.72
   H+_p+1 + NADPH + oxygen + 4alpha-methylzymosterol → H2O + NADP(+)_C21H28N7O17P3 + zymosterol intermediate 1a  (cytoplasm)
   Genes: YALI1_F14958g

21. C-4 methyl sterol oxidase, EC 1.14.13.72
   H+_p+1 + NADPH + oxygen + zymosterol intermediate 1a → 2 H2O + NADP(+)_C21H28N7O17P3 + zymosterol intermediate 1b  (cytoplasm)
   Genes: YALI1_F14958g

22. C-4 methyl sterol oxidase, EC 1.14.13.72
   H+_p+1 + NADPH + oxygen + zymosterol intermediate 1b → H2O + NADP(+)_C21H28N7O17P3 + zymosterol intermediate 1c  (cytoplasm)
   Genes: YALI1_F14958g

23. C-3 sterol keto reductase (zymosterol), EC 1.1.1.270
   H+_p+1 + NADPH + zymosterol intermediate 2 → NADP(+)_C21H28N7O17P3 + zymosterol  (cytoplasm)
   Genes: COBRAProtein217

24. S-adenosyl-methionine delta-24-sterol-c-methyltransferase, EC 2.1.1.41
   S-adenosyl-L-methionine + zymosterol → S-adenosyl-L-homocysteine + fecosterol + H+_p+1  (cytoplasm)
   Genes: COBRAProtein613

25. C-5 sterol desaturase, EC 1.14.21.6
   H+_p+1 + NADPH + oxygen + episterol → 2 H2O + NADP(+)_C21H28N7O17P3 + ergosta-5,7,24(28)-trien-3beta-ol  (cytoplasm)
   Genes: YALI1_D26496g

26. squalene synthase, EC 2.5.1.21
   7 H+_p+1 + NADPH + 2 farnesyl diphosphate → NADP(+)_C21H28N7O17P3 + 2 diphosphate + squalene  (cytoplasm)
   Genes: COBRAProtein627

27. C-8 sterol isomerase, EC 5.-.-.-
   fecosterol → episterol  (cytoplasm)
   Genes: YALI1_B22375g or YALI1_E38034g

28. squalene epoxidase (NAD), EC 1.14.13.132, 1.14.14.17, 1.6.2.2
   oxygen + NADH + squalene → H2O + (S)-2,3-epoxysqualene + NAD  (endoplasmic reticulum)
   Genes: YALI1_E18961g and (COBRAProtein214 or COBRAProtein213) and YALI1_D15063g

29. squalene epoxidase (NADP), EC 1.14.13.132, 1.14.14.17
   H+_p+1 + NADPH + oxygen + squalene → NADP(+)_C21H28N7O17P3 + H2O + (S)-2,3-epoxysqualene  (endoplasmic reticulum)
   Genes: YALI1_E18961g

30. ergosteryl ester hydrolase (16:1), lipid particle
   ergosteryl palmitoleate + H2O → ergosterol + palmitoleate  (lipid particle)
   Genes: YALI1_E37982g or COBRAProtein895

31. ergosteryl ester hydrolase (18:1), lipid particle
   H2O + ergosteryl oleate → ergosterol + oleate  (lipid particle)
   Genes: YALI1_E37982g or COBRAProtein895

32. episteryl ester hydrolase (16:1), lipid particle
   H2O + episteryl palmitoleate → palmitoleate + episterol  (lipid particle)
   Genes: COBRAProtein895

33. episteryl ester hydrolase (18:1), lipid particle
   H2O + episteryl oleate → oleate + episterol  (lipid particle)
   Genes: COBRAProtein895

34. fecosteryl ester hydrolase (16:1), lipid particle
   H2O + fecosteryl palmitoleate → palmitoleate + fecosterol  (lipid particle)
   Genes: COBRAProtein895

35. fecosteryl ester hydrolase (18:1), lipid particle
   H2O + fecosteryl oleate → oleate + fecosterol  (lipid particle)
   Genes: COBRAProtein895

36. lanosteryl ester hydrolase (16:1), lipid particle
   H2O + lanosteryl palmitoleate → palmitoleate + lanosterol  (lipid particle)
   Genes: COBRAProtein895

37. lanosteryl ester hydrolase (18:1), lipid particle
   H2O + lanosteryl oleate → oleate + lanosterol  (lipid particle)
   Genes: COBRAProtein895

38. zymosteryl ester hydrolase (16:1), lipid particle
   H2O + zymosteryl palmitoleate → palmitoleate + zymosterol  (lipid particle)
   Genes: COBRAProtein895

39. zymosteryl ester hydrolase (18:1), lipid particle
   H2O + zymosteryl oleate → oleate + zymosterol  (lipid particle)
   Genes: COBRAProtein895

40. zymosteryl ester hydrolase (16:1), cell envelope
   H2O + zymosteryl palmitoleate → zymosterol + palmitoleate  (endosome)
   Genes: COBRAProtein895

41. zymosteryl ester hydrolase (18:1), cell envelope
   H2O + zymosteryl oleate → zymosterol + oleate  (endosome)
   Genes: COBRAProtein895

Subsystem: Steroid biosynthesis